Pathway: Cysteine and methionine metabolism - Prochlorococcus marinus NATL1A
KEGG pathway pme00270
Organism: Prochlorococcus marinus NATL1A (Prokaryotes > Bacteria > Cyanobacteriota > Prochlorococcus)
The steps and any description are KEGG's general ones. This genome's genes are matched to them by orthology.
Class: Metabolism > Amino acid metabolism

Cysteine biosynthesis, serine => cysteine (module M00021, complete in this genome)
1. L-Serine <=> O-Acetyl-L-serine. L-Serine + Acetyl-CoA <=> O-Acetyl-L-serine + CoA (R00586, EC 2.3.1.30). Catalysed by serine O-acetyltransferase: cysE (NATL1_20921).
2. O-Acetyl-L-serine + Hydrogen sulfide => L-Cysteine. O-Acetyl-L-serine + Hydrogen sulfide <=> L-Cysteine + Acetate (R00897, EC 2.5.1.47). Catalysed by cysteine synthase: NATL1_01951, NATL1_04581.

Methionine biosynthesis, aspartate => homoserine => methionine (module M00017, partly present)
1. L-Aspartate => 4-Phospho-L-aspartate. ATP + L-Aspartate <=> ADP + 4-Phospho-L-aspartate (R00480, EC 2.7.2.4). Catalysed by aspartate kinase: lysC (NATL1_21161).
2. 4-Phospho-L-aspartate => L-Aspartate 4-semialdehyde. L-Aspartate 4-semialdehyde + Orthophosphate + NADP+ <=> 4-Phospho-L-aspartate + NADPH + H+ (R02291, EC 1.2.1.11). Catalysed by aspartate-semialdehyde dehydrogenase: asd (NATL1_21221).
3. L-Aspartate 4-semialdehyde <=> L-Homoserine. L-Homoserine + NAD+ <=> L-Aspartate 4-semialdehyde + NADH + H+ (R01773, EC 1.1.1.3). Catalysed by homoserine dehydrogenase: thrA (NATL1_15361). Alternatively: L-Homoserine + NADP+ <=> L-Aspartate 4-semialdehyde + NADPH + H+ (R01775, EC 1.1.1.3). Catalysed by homoserine dehydrogenase: thrA.
4. L-Homoserine <=> O-Succinyl-L-homoserine. Succinyl-CoA + L-Homoserine <=> CoA + O-Succinyl-L-homoserine (R01777, EC 2.3.1.46). Catalysed by homoserine O-succinyltransferase/O-acetyltransferase: metA (NATL1_07081).
5. O-Succinyl-L-homoserine => L-Cystathionine. O-Succinyl-L-homoserine + L-Cysteine <=> L-Cystathionine + Succinate (R03260, EC 2.5.1.48). Catalysed by cystathionine gamma-synthase: NATL1_04591.
6. From the product of step 3: L-Homoserine => O-Phospho-L-homoserine. ATP + L-Homoserine <=> ADP + O-Phospho-L-homoserine (R01771, EC 2.7.1.39). Catalysed by homoserine kinase: thrB (NATL1_06511).
7. O-Phospho-L-homoserine => L-Cystathionine. Reaction R13363. No gene is listed for this step.
8. L-Cystathionine => L-Homocysteine. Reaction R01286. No gene is listed for this step.
9. L-Homocysteine => L-Methionine. 5-Methyltetrahydrofolate + L-Homocysteine <=> Tetrahydrofolate + L-Methionine (R00946, EC 2.1.1.13). Catalysed by 5-methyltetrahydrofolate--homocysteine methyltransferase: metH (NATL1_10061).

Methionine degradation (module M00035, partly present)
1. L-Methionine => S-Adenosyl-L-methionine. Orthophosphate + Diphosphate + S-Adenosyl-L-methionine <=> ATP + L-Methionine + H2O (R00177, EC 2.5.1.6). Catalysed by S-adenosylmethionine synthetase: metK (NATL1_04001).
2. S-Adenosyl-L-methionine => S-Adenosyl-L-homocysteine. S-Adenosyl-L-methionine + DNA cytosine <=> S-Adenosyl-L-homocysteine + 5-Methylcytosine in DNA (R04858, EC 2.1.1.37). Catalysed by DNA (cytosine-5)-methyltransferase 1: dcm (NATL1_00371).
3. S-Adenosyl-L-homocysteine => L-Homocysteine. S-Adenosyl-L-homocysteine + H2O <=> Adenosine + L-Homocysteine (R00192, EC 3.13.2.1). Catalysed by adenosylhomocysteinase: sam1 (NATL1_20771).
4. L-Serine + L-Homocysteine => L-Cystathionine. Reaction R01290. No gene is listed for this step.

Further reactions
S-Adenosyl-L-methionine => S-Adenosylmethioninamine. S-Adenosyl-L-methionine + H+ <=> S-Adenosylmethioninamine + CO2 (R00178, EC 4.1.1.50). Catalysed by S-adenosylmethionine decarboxylase: speD (NATL1_20181).
S-Adenosylmethioninamine => 5'-Methylthioadenosine. S-Adenosylmethioninamine + Putrescine <=> 5'-Methylthioadenosine + Spermidine (R01920, EC 2.5.1.16). Catalysed by spermidine synthase: speE (NATL1_21581).
5'-Methylthioadenosine => S-Methyl-5-thio-D-ribose 1-phosphate. 5'-Methylthioadenosine + Orthophosphate <=> Adenine + S-Methyl-5-thio-D-ribose 1-phosphate (R01402, EC 2.4.2.28). Catalysed by 5'-methylthioadenosine phosphorylase: NATL1_03801.
Methanethiol => L-Methionine. O-Acetyl-L-homoserine + Methanethiol <=> L-Methionine + Acetate (R00651, EC 2.5.1.49). Catalysed by O-acetylhomoserine (thiol)-lyase: met17 (NATL1_07071).
L-Homoserine => O-Acetyl-L-homoserine. Acetyl-CoA + L-Homoserine <=> CoA + O-Acetyl-L-homoserine (R01776, EC 2.3.1.31). Catalysed by homoserine O-succinyltransferase/O-acetyltransferase: metA.
O-Acetyl-L-homoserine => L-Homocysteine. O-Acetyl-L-homoserine + Hydrogen sulfide <=> L-Homocysteine + Acetate (R01287, EC 2.5.1.49). Catalysed by O-acetylhomoserine (thiol)-lyase: met17.
O-Acetyl-L-homoserine => L-Homocysteine. O-Acetyl-L-homoserine + Thiosulfate + Thioredoxin + H+ <=> L-Homocysteine + Sulfite + Thioredoxin disulfide + Acetate (R02026). Catalysed by cystathionine gamma-synthase: NATL1_04591; O-acetylhomoserine (thiol)-lyase: met17.
O-Acetyl-L-homoserine => L-Cystathionine. O-Acetyl-L-homoserine + L-Cysteine <=> L-Cystathionine + Acetate (R03217, EC 2.5.1.48). Catalysed by cystathionine gamma-synthase: NATL1_04591.
O-Succinyl-L-homoserine => 2-Oxobutanoate. O-Succinyl-L-homoserine + H2O <=> 2-Oxobutanoate + Succinate + Ammonia (R00999, EC 2.5.1.48). Catalysed by cystathionine gamma-synthase: NATL1_04591.
2-Oxobutanoate <=> (S)-2-Aminobutanoate. (S)-2-Aminobutanoate + 2-Oxoglutarate <=> 2-Oxobutanoate + L-Glutamate (R10991, EC 2.6.1.42). Catalysed by branched-chain amino acid aminotransferase: ilvE (NATL1_10051), pabC (NATL1_21671).
gamma-L-Glutamyl-L-2-aminobutyrate => Ophthalmate. ATP + gamma-L-Glutamyl-L-2-aminobutyrate + Glycine <=> ADP + Orthophosphate + Ophthalmate (R10994, EC 6.3.2.3). Catalysed by glutathione synthase: gshB (NATL1_02531).
O-Succinyl-L-homoserine => L-Homocysteine. O-Succinyl-L-homoserine + Hydrogen sulfide <=> L-Homocysteine + Succinate (R01288, EC 2.5.1.48). Catalysed by cystathionine gamma-synthase: NATL1_04591.
3-Sulfino-L-alanine => 3-Sulfinylpyruvate. 3-Sulfino-L-alanine + 2-Oxoglutarate <=> 3-Sulfinylpyruvate + L-Glutamate (R02619, EC 2.6.1.1). Catalysed by aspartate aminotransferase: aspC (NATL1_07311).
L-Cysteine <=> Mercaptopyruvate. L-Cysteine + 2-Oxoglutarate <=> Mercaptopyruvate + Glutamate (R00896, EC 2.6.1.1). Catalysed by aspartate aminotransferase: aspC.
L-Cysteate <=> 3-Sulfopyruvate. L-Cysteate + 2-Oxoglutarate <=> 3-Sulfopyruvate + L-Glutamate (R02433, EC 2.6.1.1). Catalysed by aspartate aminotransferase: aspC.
3-Phosphonooxypyruvate <=> 3-Phospho-D-glycerate. 3-Phospho-D-glycerate + NAD+ <=> 3-Phosphonooxypyruvate + NADH + H+ (R01513, EC 1.1.1.95). Catalysed by D-3-phosphoglycerate dehydrogenase / 2-oxoglutarate reductase: serA (NATL1_17821).
O-Phospho-L-serine => L-Cysteine. O-Phospho-L-serine + Hydrogen sulfide <=> L-Cysteine + Orthophosphate (R07274, EC 2.5.1.47). Catalysed by cysteine synthase: NATL1_01951, NATL1_04581.

Modules complete in this genome
Cysteine biosynthesis, serine => cysteine (M00021)
